Path2Models BMID000000140825: Tetracycline biosynthesis
Organism: Selenomonas sputigena (strain ATCC 35185 / DSM 20758 / VPI D19B-28)
1 reaction and 1 gene.
The model assigns no subsystems; reactions are grouped by the KEGG pathway of their KEGG reaction, so a group may be only a fragment of its pathway. Arrows are two-way because the pipeline did not curate directions.

- H(+) + malonyl-CoA(5-) + ADP + phosphate ⇌ acetyl-CoA(4-) + ATP + bicarbonate in the intracellular. Acetyl-CoA:carbon-dioxide ligase (ADP-forming) (EC 6.4.1.2), encoded by Selsp_1777.